A KEGG organism pathway
Organism: Virgibacillus sp. MSP4-1 (Prokaryotes > Bacteria > Bacilli > Virgibacillus)
Projected from a reference pathway through KEGG orthologs, so not all of it need apply to this organism.

## Reactions
* Succinate semialdehyde => Succinate. Succinate semialdehyde + NAD+ + H2O <=> Succinate + NADH + H+ (R00713, EC 1.2.1.16). Catalysed by succinate-semialdehyde dehydrogenase / glutarate-semialdehyde dehydrogenase: GWK91_11905.
* Succinate semialdehyde => Succinate. Succinate semialdehyde + NADP+ + H2O <=> Succinate + NADPH + H+ (R00714, EC 1.2.1.16, 1.2.1.79). Catalysed by succinate-semialdehyde dehydrogenase / glutarate-semialdehyde dehydrogenase: GWK91_11905.
* L-Glutamate <=> Ammonia + 2-Oxoglutarate. L-Glutamate + NAD+ + H2O <=> 2-Oxoglutarate + Ammonia + NADH + H+ (R00243, EC 1.4.1.2, 1.4.1.3). Catalysed by glutamate dehydrogenase: GWK91_01655, GWK91_06445; glutamate dehydrogenase (NAD(P)+): GWK91_10405.
* L-Glutamate <=> Ammonia + 2-Oxoglutarate. L-Glutamate + NADP+ + H2O <=> 2-Oxoglutarate + Ammonia + NADPH + H+ (R00248, EC 1.4.1.13, 1.4.1.3, 1.4.1.4). Catalysed by glutamate dehydrogenase (NAD(P)+): GWK91_10405; glutamate dehydrogenase (NADP+): GWK91_01770; glutamate synthase (NADPH) large chain: gltB (GWK91_09755); glutamate synthase (NADPH) small chain: GWK91_09750.
* L-Glutamine + 2-Oxoglutarate => L-Glutamate. 2 L-Glutamate + NADP+ <=> L-Glutamine + 2-Oxoglutarate + NADPH + H+ (R00114, EC 1.4.1.13). Catalysed by glutamate synthase (NADPH) large chain: gltB; glutamate synthase (NADPH) small chain: GWK91_09750.
* L-Glutamate => L-Glutamine. ATP + L-Glutamate + Ammonia <=> ADP + Orthophosphate + L-Glutamine (R00253, EC 6.3.1.2). Catalysed by glutamine synthetase: glnA (GWK91_04940).
* L-Glutamine => Ammonia + L-Glutamate. L-Glutamine + H2O <=> L-Glutamate + Ammonia (R00256, EC 3.5.1.2, 6.3.5.5). Catalysed by glutaminase: glsA (GWK91_03845); carbamoyl-phosphate synthase large subunit: carB (GWK91_07875); carbamoyl-phosphate synthase small subunit: GWK91_07870.
* L-Glutamine => Carbamoyl phosphate. 2 ATP + L-Glutamine + HCO3- + H2O <=> 2 ADP + Orthophosphate + L-Glutamate + Carbamoyl phosphate (R00575, EC 6.3.5.5). Catalysed by carbamoyl-phosphate synthase large subunit: carB; carbamoyl-phosphate synthase small subunit: GWK91_07870.
* L-Glutamine => D-Glucosamine 6-phosphate. L-Glutamine + D-Fructose 6-phosphate <=> L-Glutamate + D-Glucosamine 6-phosphate (R00768, EC 2.6.1.16). Catalysed by glutamine---fructose-6-phosphate transaminase (isomerizing): glmS (GWK91_05530), glmS (GWK91_14135).
* (S)-1-Pyrroline-5-carboxylate <=> L-Glutamate. (S)-1-Pyrroline-5-carboxylate + NAD+ + 2 H2O <=> L-Glutamate + NADH + H+ (R00707, EC 1.2.1.88). Catalysed by 1-pyrroline-5-carboxylate dehydrogenase: pruA (GWK91_15345).
* (S)-1-Pyrroline-5-carboxylate <=> L-Glutamate. (S)-1-Pyrroline-5-carboxylate + NADP+ + 2 H2O <=> L-Glutamate + NADPH + H+ (R00708, EC 1.2.1.88). Catalysed by 1-pyrroline-5-carboxylate dehydrogenase: pruA.
* Pyruvate => L-Alanine. L-Alanine + NAD+ + H2O <=> Pyruvate + Ammonia + NADH + H+ (R00396, EC 1.4.1.1). Catalysed by alanine dehydrogenase: ald (GWK91_08665).
* L-Aspartate <=> Oxaloacetate. L-Aspartate + 2-Oxoglutarate <=> Oxaloacetate + L-Glutamate (R00355, EC 2.6.1.1). Catalysed by aspartate aminotransferase: GWK91_06165.
* L-Asparagine => L-Aspartate. L-Asparagine + H2O <=> L-Aspartate + Ammonia (R00485, EC 3.5.1.1). Catalysed by L-asparaginase: GWK91_06435.
* L-Aspartate <=> D-Aspartate (R00491, EC 5.1.1.13). Catalysed by aspartate racemase: GWK91_02200.
* L-Aspartate <=> L-Asparagine. ATP + L-Aspartate + L-Glutamine + H2O <=> AMP + Diphosphate + L-Asparagine + L-Glutamate (R00578, EC 6.3.5.4). Catalysed by asparagine synthase (glutamine-hydrolysing): GWK91_00390, asnB (GWK91_08080), asnB (GWK91_09070).
* L-Aspartate => N6-(1,2-Dicarboxyethyl)-AMP. GTP + IMP + L-Aspartate <=> GDP + Orthophosphate + N6-(1,2-Dicarboxyethyl)-AMP (R01135, EC 6.3.4.4). Catalysed by adenylosuccinate synthase: GWK91_13010.
* N6-(1,2-Dicarboxyethyl)-AMP => Fumarate. N6-(1,2-Dicarboxyethyl)-AMP <=> Fumarate + AMP (R01083, EC 4.3.2.2). Catalysed by adenylosuccinate lyase: purB (GWK91_15295).
* L-Aspartate => N-(L-Arginino)succinate. ATP + L-Citrulline + L-Aspartate <=> AMP + Diphosphate + N-(L-Arginino)succinate (R01954, EC 6.3.4.5). Catalysed by argininosuccinate synthase: GWK91_07860.
* N-(L-Arginino)succinate => Fumarate. N-(L-Arginino)succinate <=> Fumarate + L-Arginine (R01086, EC 4.3.2.1). Catalysed by argininosuccinate lyase: argH (GWK91_07865).

## Compounds on the reference map, across all species
Ammonia; Pyruvate; L-Glutamate; 2-Oxoglutarate; Oxaloacetate; L-Alanine; Succinate; L-Aspartate; L-Glutamine; Fumarate; L-Asparagine; Citrate; Carbamoyl phosphate; Succinate semialdehyde; 4-Aminobutanoate; D-Glucosamine 6-phosphate; D-Aspartate; N-Carbamoyl-L-aspartate; 2-Oxoglutaramate; N-Acetyl-L-aspartate; 2-Oxosuccinamate; 5-Phosphoribosylamine; N-(L-Arginino)succinate; N6-(1,2-Dicarboxyethyl)-AMP; (S)-1-Pyrroline-5-carboxylate; N-Acetylaspartylglutamate; beta-Citryl-L-glutamate; N-Acetylaspartylglutamylglutamate

Name of this pathway: Alanine, aspartate and glutamate metabolism - Virgibacillus sp. MSP4-1
KEGG pathway vim00250
Class: Metabolism > Amino acid metabolism

## Related pathways
* Glycolysis / Gluconeogenesis; Citrate cycle (TCA cycle); Arginine biosynthesis; Purine metabolism; Pyrimidine metabolism; Glycine, serine and threonine metabolism; Monobactam biosynthesis; Lysine biosynthesis; Arginine and proline metabolism; Histidine metabolism; beta-Alanine metabolism; Cyanoamino acid metabolism; D-Amino acid metabolism; Glutathione metabolism; Amino sugar and nucleotide sugar metabolism; Pyruvate metabolism; Glyoxylate and dicarboxylate metabolism; Butanoate metabolism; C5-Branched dibasic acid metabolism; Nicotinate and nicotinamide metabolism; Pantothenate and CoA biosynthesis; Porphyrin metabolism; Nitrogen metabolism
